# Biosynthesis of nucleotide sugars - Streptococcus pyogenes MGAS10394 (serotype M6)
KEGG pathway spa01250
Organism: Streptococcus pyogenes MGAS10394 (serotype M6) (Prokaryotes > Bacteria > Bacilli > Streptococcus)
The steps and any description are KEGG's general ones. This genome's genes are matched to them by orthology.
Class: Pathway map

[UDP-MurNAc biosynthesis, Fru-6P => UDP-MurNAc (module M00995, complete in this genome)]
1) D-Fructose 6-phosphate => D-Glucosamine 6-phosphate. L-Glutamine + D-Fructose 6-phosphate <=> L-Glutamate + D-Glucosamine 6-phosphate (R00768, EC 2.6.1.16). Catalysed by glutamine---fructose-6-phosphate transaminase (isomerizing): M6_Spy0972.
2) D-Glucosamine 6-phosphate => alpha-D-Glucosamine 1-phosphate. alpha-D-Glucosamine 1-phosphate <=> D-Glucosamine 6-phosphate (R02060, EC 5.4.2.10). Catalysed by phosphoglucosamine mutase: M6_Spy0788.
3) alpha-D-Glucosamine 1-phosphate => N-Acetyl-alpha-D-glucosamine 1-phosphate. Acetyl-CoA + alpha-D-Glucosamine 1-phosphate <=> CoA + N-Acetyl-alpha-D-glucosamine 1-phosphate (R05332, EC 2.3.1.157). Catalysed by bifunctional UDP-N-acetylglucosamine pyrophosphorylase / glucosamine-1-phosphate N-acetyltransferase: M6_Spy0386.
4) N-Acetyl-alpha-D-glucosamine 1-phosphate => UDP-N-acetyl-alpha-D-glucosamine. UTP + N-Acetyl-alpha-D-glucosamine 1-phosphate <=> Diphosphate + UDP-N-acetyl-alpha-D-glucosamine (R00416, EC 2.7.7.23). Catalysed by bifunctional UDP-N-acetylglucosamine pyrophosphorylase / glucosamine-1-phosphate N-acetyltransferase: M6_Spy0386.
5) UDP-N-acetyl-alpha-D-glucosamine => UDP-N-acetyl-3-(1-carboxyvinyl)-D-glucosamine. Phosphoenolpyruvate + UDP-N-acetyl-alpha-D-glucosamine <=> UDP-N-acetyl-3-(1-carboxyvinyl)-D-glucosamine + Orthophosphate (R00660, EC 2.5.1.7). Catalysed by UDP-N-acetylglucosamine 1-carboxyvinyltransferase: M6_Spy0601, M6_Spy1081.
6) UDP-N-acetyl-3-(1-carboxyvinyl)-D-glucosamine => UDP-N-acetylmuramate. UDP-N-acetylmuramate + NAD+ <=> UDP-N-acetyl-3-(1-carboxyvinyl)-D-glucosamine + NADH + H+ (R03191, EC 1.3.1.98). Catalysed by UDP-N-acetylmuramate dehydrogenase: M6_Spy0823. Alternatively: UDP-N-acetylmuramate + NADP+ <=> UDP-N-acetyl-3-(1-carboxyvinyl)-D-glucosamine + NADPH + H+ (R03192, EC 1.3.1.98). Catalysed by UDP-N-acetylmuramate dehydrogenase: M6_Spy0823.

[dTDP-L-Rha biosynthesis, Glc-1P => dTDP-L-Rha (module M00793, complete in this genome)]
1) D-Glucose 1-phosphate => dTDP-glucose. dTTP + D-Glucose 1-phosphate <=> Diphosphate + dTDP-glucose (R02328, EC 2.7.7.24). Catalysed by glucose-1-phosphate thymidylyltransferase: M6_Spy0760.
2) dTDP-glucose => dTDP-4-oxo-6-deoxy-D-glucose. dTDP-glucose <=> dTDP-4-oxo-6-deoxy-D-glucose + H2O (R06513, EC 4.2.1.46). Catalysed by dTDP-glucose 4,6-dehydratase: M6_Spy0762.
3) dTDP-4-oxo-6-deoxy-D-glucose <=> dTDP-4-dehydro-beta-L-rhamnose (R06514, EC 5.1.3.13). Catalysed by dTDP-4-dehydrorhamnose 3,5-epimerase: M6_Spy0761.
4) dTDP-4-dehydro-beta-L-rhamnose => dTDP-L-rhamnose. dTDP-L-rhamnose + NADP+ <=> dTDP-4-dehydro-beta-L-rhamnose + NADPH + H+ (R02777, EC 1.1.1.133). Catalysed by dTDP-4-dehydrorhamnose reductase: M6_Spy0619.

[UDP-Glc biosynthesis, Glc => UDP-Glc (module M00549, complete in this genome)]
1) alpha-D-Glucose => alpha-D-Glucose 6-phosphate. ATP + alpha-D-Glucose <=> ADP + alpha-D-Glucose 6-phosphate (R01786, EC 2.7.1.2). Catalysed by glucokinase: M6_Spy1278.
2) alpha-D-Glucose 6-phosphate => D-Glucose 1-phosphate. D-Glucose 1-phosphate <=> alpha-D-Glucose 6-phosphate (R00959, EC 5.4.2.2). Catalysed by phosphoglucomutase: M6_Spy0927.
3) D-Glucose 1-phosphate => UDP-glucose. UTP + D-Glucose 1-phosphate <=> Diphosphate + UDP-glucose (R00289, EC 2.7.7.9). Catalysed by UTP--glucose-1-phosphate uridylyltransferase: M6_Spy0224, M6_Spy1871.

[Further reactions]
D-Fructose 6-phosphate <=> D-Mannose 6-phosphate. D-Mannose 6-phosphate <=> D-Fructose 6-phosphate (R00772, EC 5.3.1.8). Catalysed by mannose-6-phosphate isomerase: M6_Spy1528.
UDP-glucose => UDP-glucuronate. UDP-glucose + H2O + 2 NAD+ <=> UDP-glucuronate + 2 NADH + 2 H+ (R00286, EC 1.1.1.22). Catalysed by UDPglucose 6-dehydrogenase: M6_Spy0483, M6_Spy1870.
alpha-D-Glucose 6-phosphate <=> D-Fructose 6-phosphate (R13199, EC 5.3.1.9). Catalysed by glucose-6-phosphate isomerase: M6_Spy0219.
D-Fructose => D-Fructose 6-phosphate. ATP + D-Fructose <=> ADP + D-Fructose 6-phosphate (R00760, EC 2.7.1.4). Catalysed by fructokinase: M6_Spy1529.

[Modules complete in this genome]
UDP-Glc biosynthesis, Glc => UDP-Glc (M00549)
dTDP-L-Rha biosynthesis, Glc-1P => dTDP-L-Rha (M00793)
UDP-GlcNAc biosynthesis, prokaryotes, Fru-6P => UDP-GlcNAc (M00909)
UDP-MurNAc biosynthesis, Fru-6P => UDP-MurNAc (M00995)
